Brevinema_sp_NWS_MAG_00003_testmultiplegenomes (TheMEMOLab/SalmonMicrobialGenomeAtlas_SMGA): Vitamin B12 metabolism
Organism: an organism or community that the file does not name
5 reactions.

1. Cobinamide adenyltransferase (CBIAT), EC 2.5.1.17
   ATP + Cobinamide + H+ <-> Adenosyl cobinamide + triphosphate(5-)  (cytosol)

2. Adenosyl cobinamide kinase (ADOCBIK), EC 2.7.1.156
   Adenosyl cobinamide + ATP -> Adenosyl cobinamide phosphate + ADP + H+  (cytosol)

3. Adenosyl cobinamide phosphate guanyltransferase (ACBIPGT), EC 2.7.7.62
   Adenosyl cobinamide phosphate + GTP + H+ -> Adenosine-GDP-cobinamide + Diphosphate  (cytosol)

4. Adenosylcobalamin 5-phosphate synthase (ADOCBLS), EC 2.7.8.26
   Adenosine-GDP-cobinamide + N1-(alpha-D-ribosyl)-5,6-dimethylbenzimidazole -> Adenosylcobalamin + GMP + H+  (cytosol)

5. alpha-ribazole 5-phosphate phosphatase (RZ5PP), EC 3.1.3.73
   N1-(5-Phospho-alpha-D-ribosyl)-5,6-dimethylbenzimidazole + H2O -> phosphate + N1-(alpha-D-ribosyl)-5,6-dimethylbenzimidazole  (cytosol)